A KEGG organism pathway
Organism: Methanosarcina mazei S-6 (Prokaryotes > Archaea > Methanobacteriota > Methanosarcina)
Genes are placed on KEGG's reference pathway by orthology. The organism may not use every step.

[Genes]
- MSMAS_3076: rRNA biogenesis protein Nop5/Nop56 [K14564]
- MSMAS_2877: Ribosome biogenesis protein Nop10 [K11130]
- MSMAS_2552: Ribonuclease P protein component 1 [K03538; EC 3.1.26.5]
- MSMAS_2089: Ribonuclease P protein component 2 [K03537; EC 3.1.26.5]
- MSMAS_2090: Ribonuclease P protein component 3 [K03539; EC 3.1.26.5]
- MSMAS_2329: GTP-binding protein, gtp1/obg family [K06943]
- MSMAS_0624: NMD protein affecting ribosome stability and mRNA decay [K07562]
- MSMAS_0498: Eukaryotic translation initiation factor 6 [K03264]
- MSMAS_2087: Shwachman-Bodian-Diamond syndrome protein [K14574]
- MSMAS_0684: AMP/CMP kinase AK6 [K18532; EC 2.7.4.3]
- MSMAS_2668: Serine/threonine-protein kinase RIO1 [K07178; EC 2.7.11.1]
- MSMAS_1607: Serine/threonine protein kinase [K07179; EC 2.7.11.1]

Name of this pathway: Ribosome biogenesis in eukaryotes - Methanosarcina mazei S-6
KEGG pathway mmj03008
Class: Genetic Information Processing > Translation
